One subsystem of Gut microbiome atlas model msp_0321, a genome-scale metabolic model of [Clostridium] sp. CAG:411 (metagenomic species pangenome msp_0321): 3 reactions.
The model file names no subsystems; reactions are grouped by the subsystem or pathway that their identifiers have in BiGG, VMH, KEGG or MetaCyc, so a group may be only a fragment of its pathway.

reaction | equation | compartment | EC | gene rule | PMID
Acetyl-CoA:1-alkyl-sn-glycero-3-phosphate 2-O-acetyltransferase | Acyl-CoA + 1-Alkyl-sn-glycero-3-phosphate => CoA + 2-Acyl-1-alkyl-sn-glycero-3-phosphate | cytosol | 2.3.1.51 | - | -
Plasmenylethanolamine 2-acylhydrolase | H2O + Plasmenylethanolamine => Carboxylic acid + H+ + 1-Alkenylglycerophosphoethanolamine | cytosol | 3.1.1.4 | - | -
Plasmanylcholine 2-acylhydrolase | H2O + 1-Radyl-2-acyl-sn-glycero-3-phosphocholine => Carboxylic acid + H+ + 1-Alkyl-sn-glycero-3-phosphocholine | cytosol | 3.1.1.4 | - | -

Subsystem: Ether lipid metabolism